Pathway: Flagellar assembly - Vibrio sp. D3
KEGG pathway vii02040
Organism: Vibrio sp. D3 (Prokaryotes > Bacteria > other Gammaproteobacteria > Vibrio)
Derived from the reference map by orthology, which does not show that the pathway is active here.
Only part of this genome's gene assignments is listed here.
Class: Cellular Processes > Cell motility

Genes:
* flgB (ACHFJ9_03915): flagellar basal-body rod protein FlgB [K02387]
* flgB (ACHFJ9_11970): flagellar basal-body rod protein FlgB [K02387]
* flgC (ACHFJ9_03910): flagellar basal-body rod protein FlgC [K02388]
* flgC (ACHFJ9_11975): flagellar basal-body rod protein FlgC [K02388]
* flgG (ACHFJ9_03890): flagellar basal-body rod protein FlgG [K02392]
* flgG (ACHFJ9_11995): flagellar basal-body rod protein FlgG [K02392]
* flgH (ACHFJ9_03885): flagellar L-ring protein FlgH [K02393]
* flgH (ACHFJ9_12000): flagellar L-ring protein FlgH [K02393]
* flgJ (ACHFJ9_12010): flagellar assembly peptidoglycan hydrolase FlgJ [K02395]
* flgK (ACHFJ9_03870): flagellar hook-associated protein 1 [K02396]
* flgK (ACHFJ9_12015): flagellar hook-associated protein 1 [K02396]
* flgM (ACHFJ9_03925): negative regulator of flagellin synthesis FlgM [K02398]
* flgM (ACHFJ9_11950): negative regulator of flagellin synthesis FlgM [K02398]
* flhA (ACHFJ9_06040): flagellar biosynthesis protein FlhA [K02400]
* flhA (ACHFJ9_18570): flagellar biosynthesis protein FlhA [K02400]
* flhB (ACHFJ9_06045): flagellar biosynthesis protein FlhB [K02401]
* flhB (ACHFJ9_18575): flagellar biosynthesis protein FlhB [K02401]
* fliD (ACHFJ9_06020): flagellar hook-associated protein 2 [K02407]
* fliD (ACHFJ9_18675): flagellar hook-associated protein 2 [K02407]
* fliE (ACHFJ9_06085): flagellar hook-basal body complex protein FliE [K02408]
* fliE (ACHFJ9_18645): flagellar hook-basal body complex protein FliE [K02408]
* fliF (ACHFJ9_06090): flagellar M-ring protein FliF [K02409]
* fliF (ACHFJ9_18640): flagellar M-ring protein FliF [K02409]
* fliI (ACHFJ9_06105): flagellum-specific ATP synthase [K02412; EC 7.4.2.8]
* fliI (ACHFJ9_18625): flagellum-specific ATP synthase [K02412; EC 7.4.2.8]
* ACHFJ9_06005: flagellar hook-length control protein FliK [K02414]
* fliM (ACHFJ9_18605): flagellar motor switch protein FliM [K02416]
* fliP (ACHFJ9_06060): flagellar biosynthesis protein FliP [K02419]
* fliP (ACHFJ9_18590): flagellar biosynthesis protein FliP [K02419]
* fliQ (ACHFJ9_06055): flagellar biosynthesis protein FliQ [K02420]
* fliQ (ACHFJ9_18585): flagellar biosynthesis protein FliQ [K02420]
* motA (ACHFJ9_05990): chemotaxis protein MotA [K02556]
* pomA (ACHFJ9_11465): chemotaxis protein MotA [K02556]
* rpoD (ACHFJ9_09935): RNA polymerase primary sigma factor [K03086]
